Valine, leucine, and isoleucine metabolism in Helicobacter pylori B38
Subsystem of AGORA2 Helicobacter pylori B38, a genome-scale metabolic model of Helicobacter pylori B38, version 2.01. It holds 15 reactions and 8 genes.
Reactions are grouped by the subsystem they have in other AGORA2 strains.

- (S)-2-Aceto-2-hydroxybutanoate <-> (R)-3-Hydroxy-3-methyl-2-oxopentanoate in the cytoplasm. (S)-2-Aceto-2-hydroxybutanoate isomerase (EC 1.1.1.86, 5.4.99.3), encoded by WP_001207790.1 or HELPY_RS01655 or WP_001207790.1 or HELPY_RS01655.
- (R)-2,3-Dihydroxy-3-methylpentanoate + NADP+ <-> (R)-3-Hydroxy-3-methyl-2-oxopentanoate + H+ + NADPH in the cytoplasm. (R)-2,3-Dihydroxy-3-methylpentanoate:NADP+ oxidoreductase (EC 1.1.1.86), encoded by WP_001207790.1 or HELPY_RS01655 or WP_001207790.1 or HELPY_RS01655.
- H+ + 2 Pyruvate -> (S)-2-Acetolactate + CO2 in the cytoplasm. acetolactate synthase (EC 2.2.1.6), encoded by WP_000751282.1.
- (S)-2-Acetolactate <-> 2-Oxo-3-hydroxyisovalerate in the cytoplasm. (S)-2-Acetolactate isomerase (EC 5.4.99.3, 1.1.1.86), encoded by 592205.3.336.peg.
- (R)-2,3-Dihydroxy-3-methylbutanoate + NADP+ <-> 2-Oxo-3-hydroxyisovalerate + H+ + NADPH in the cytoplasm. ketol-acid reductoisomerase (2,3-dihydroxy-3-methylbutanoate) (EC 1.1.1.86), encoded by 592205.3.336.peg.
- (R)-2,3-Dihydroxy-3-methylbutanoate + NADP+ <-> (S)-2-Acetolactate + H+ + NADPH in the cytoplasm. ketol-acid reductoisomerase (2,3-dihydroxy-3-methylbutanoate) (EC 1.1.1.86), encoded by 592205.3.336.peg.
- H+ + Pyruvate + Thiamine diphosphate -> CO2 + Hydroxy ethyl Thiamin diphosphate in the cytoplasm. pyruvatethiamin diphosphate acetaldehydetransferase (EC 2.2.1.6), encoded by WP_000751282.1.
- 2-Oxoglutarate + L-isoleucine <-> 3-methyl-2-oxopentanoate + L-glutamate in the cytoplasm. Isoleucine Transaminase (EC 2.6.1.42), encoded by 592205.3.1428_18.peg.
- 3-methyl-2-oxopentanoate + CoA + NAD+ -> 2-methylbutanoyl-CoA(4-) + CO2 + NADH in the cytoplasm. 2-oxoisovalerate dehydrogenase (acylating; 3-methyl-2-oxopentanoate) (EC 1.2.1.25), no gene assigned.
- 2-Oxoglutarate + L-leucine <-> 4-methyl-2-oxopentanoate + L-glutamate in the cytoplasm. Leucine Transaminase (EC 2.6.1.42, 2.6.1.6, 2.6.1.67), encoded by 592205.3.1428_18.peg.
- 4-methyl-2-oxopentanoate + CoA + NAD+ <-> CO2 + Isovaleryl-CoA + NADH in the cytoplasm. 2-oxoisovalerate dehydrogenase (acylating; 4-methyl-2-oxopentaoate) (EC 1.2.1.25), no gene assigned.
- 2-Oxoglutarate + L-valine <-> 3-methyl-2-oxobutanoate + L-glutamate in the cytoplasm. Valine Transaminase (EC 2.6.1.42, 2.6.1.6), encoded by 592205.3.1428_18.peg.
- (S)-2-Aceto-2-hydroxybutanoate + H+ + NADPH <-> (R)-2,3-Dihydroxy-3-methylpentanoate + NADP+ in the cytoplasm. ketol-acid reductoisomerase (2-Acetolactate) (EC 1.1.1.86), encoded by 592205.3.336.peg.
- 2-methylacetoacetyl-CoA(4-) + CoA -> Acetyl-CoA + Propanoyl-CoA in the cytoplasm. 2-Methylacetyl-CoA thiolase (EC 2.3.1.16), encoded by HELPY_RS03295.
- Acetoacetate + Succinyl-CoA <-> Acetoacetyl-CoA + Succinate in the cytoplasm. 3-oxoacid CoA-transferase (Succinyl-CoA: acetoacetate) (EC 2.8.3.5), encoded by HELPY_RS03285 or HELPY_RS03290.

Genes: WP_001207790.1, HELPY_RS01655, WP_000751282.1, 592205.3.336.peg, 592205.3.1428_18.peg, HELPY_RS03295, HELPY_RS03285, HELPY_RS03290